One subsystem of Lactobacillus salivarius str. Ren (Tjmoutinho/Lactobacillus), a genome-scale metabolic model of Ligilactobacillus salivarius str. Ren: 7 reactions and 4 genes.
The model file names no subsystems; reactions are grouped by the subsystem or pathway that their identifiers have in BiGG, VMH, KEGG or MetaCyc, so a group may be only a fragment of its pathway.

reaction | equation | compartment | EC | gene rule | PMID
rxn04723 | H2O + NAD + 3-Methylsalicylaldehyde <-> NADH + 2 H+ + 3-Methylsalicylate | cytosol | 1.2.1.- | 1194971_._3_._peg_._319 | -
(2-naphthyl)methanol:NAD+ oxidoreductase | NAD + (2-Naphthyl)methanol <-> NADH + H+ + 2-Naphthaldehyde | cytosol | 1.1.1.1 | 1194971_._3_._peg_._1658 or 1194971_._3_._peg_._1785 or 1194971_._3_._peg_._1894 | -
rxn04737 | H2O + NAD + 2-Naphthaldehyde <-> NADH + 2 H+ + 2-Naphthoic acid | cytosol | 1.2.1.- | 1194971_._3_._peg_._319 | -
salicylaldehyde:NAD+ oxidoreductase | H2O + NAD + Salicylaldehyde <-> NADH + 2 H+ + SALC | cytosol | 1.2.1.-, 1.2.1.65 | 1194971_._3_._peg_._319 | -
1-hydroxymethylnaphthalene:NAD+ oxidoreductase | NAD + 1-Naphthalenemethanol <-> NADH + H+ + 1-Naphthaldehyde | cytosol | 1.1.1.1 | 1194971_._3_._peg_._1658 or 1194971_._3_._peg_._1785 or 1194971_._3_._peg_._1894 | -
rxn04727 | H2O + NAD + 1-Naphthaldehyde <-> NADH + 2 H+ + 1-Naphthoic acid | cytosol | 1.2.1.- | 1194971_._3_._peg_._319 | -
rxn04744 | H2O + NAD + 4-Hydroxymethylsalicylaldehyde <-> NADH + 2 H+ + 4-Hydroxymethylsalicylate | cytosol | 1.2.1.- | 1194971_._3_._peg_._319 | -

Genes: 1194971_._3_._peg_._319, 1194971_._3_._peg_._1658, 1194971_._3_._peg_._1785, 1194971_._3_._peg_._1894

Subsystem: Naphthalene degradation